One subsystem of HB (cumbof/muODE), a genome-scale metabolic model of an organism or community that the file does not name: 6 reactions and 1 gene.

- 2 H+ + FAD + Propionyl-CoA -> Acrylyl-CoA + FADH2 in the cytosol. Propanoyl-CoA:(acceptor) 2,3-oxidoreductase (EC 1.3.8.1), encoded by DS996842_1_128.
- 3-Hydroxypropanoyl-CoA <-> H2O + Acrylyl-CoA in the cytosol. 3-Hydroxypropionyl-CoA hydro-lyase (EC 4.2.1.116), no gene assigned.
- FADH2 + Crotonyl-CoA -> H+ + FAD + Butyryl-CoA in the cytosol. Butanoyl-CoA:oxygen 2-oxidoreductase (EC 1.3.8.1), encoded by DS996842_1_128.
- O2 + 2 Isobutyryl-CoA -> 2 H2O + 2 Methacrylyl-CoA in the cytosol. 2-Methylpropanoyl-CoA:oxygen 2,3-oxidoreductase (EC 1.3.8.1), encoded by DS996842_1_128.
- O2 + 2 2-Methylbutyryl-CoA -> 2 H2O + 2 Tiglyl-CoA in the cytosol. (S)-2-methylbutanoyl-CoA:oxygen 2,3-oxidoreductase (EC 1.3.8.1), encoded by DS996842_1_128.
- H+ + FAD + Hexanoyl-CoA <-> FADH2 + (2E)-Hexenoyl-CoA in the cytosol. Hexanoyl-CoA:(acceptor) 2,3-oxidoreductase (EC 1.3.8.1), encoded by DS996842_1_128.

Subsystem: beta-alanine biosynthesis II